# Biosynthesis of amino acids - Arthrobacter polaris
KEGG pathway apoa01230
Organism: Arthrobacter polaris (Prokaryotes > Bacteria > Actinomycetota > Arthrobacter)
Derived from the reference map by orthology, which does not show that the pathway is active here.
Only part of this genome's gene assignments is listed here.
Class: Pathway map

[Valine/isoleucine biosynthesis, pyruvate => valine / 2-oxobutanoate => isoleucine (module M00019, complete in this genome)]
(1) Pyruvate => (S)-2-Acetolactate. (S)-2-Acetolactate + CO2 <=> 2 Pyruvate (R00226, EC 2.2.1.6). Catalysed by acetolactate synthase I/II/III large subunit: J0916_01550, J0916_02865, J0916_09260; acetolactate synthase I/III small subunit: ilvN (J0916_09255).
(2) (S)-2-Acetolactate <=> 3-Hydroxy-3-methyl-2-oxobutanoic acid (R05071, EC 1.1.1.86). Catalysed by ketol-acid reductoisomerase: ilvC (J0916_09250).
(3) 3-Hydroxy-3-methyl-2-oxobutanoic acid => (R)-2,3-Dihydroxy-3-methylbutanoate. (R)-2,3-Dihydroxy-3-methylbutanoate + NADP+ <=> 3-Hydroxy-3-methyl-2-oxobutanoic acid + NADPH + H+ (R04440, EC 1.1.1.86). Catalysed by ketol-acid reductoisomerase: ilvC.
  Alternative to steps 2-3: (S)-2-Acetolactate => (R)-2,3-Dihydroxy-3-methylbutanoate. (R)-2,3-Dihydroxy-3-methylbutanoate + NADP+ <=> (S)-2-Acetolactate + NADPH + H+ (R04439, EC 1.1.1.86). Catalysed by ketol-acid reductoisomerase: ilvC.
(4) (R)-2,3-Dihydroxy-3-methylbutanoate => 3-Methyl-2-oxobutanoic acid. (R)-2,3-Dihydroxy-3-methylbutanoate <=> 3-Methyl-2-oxobutanoic acid + H2O (R04441, EC 4.2.1.9). Catalysed by dihydroxy-acid dehydratase: ilvD (J0916_09265), ilvD (J0916_13595).
(5) 3-Methyl-2-oxobutanoic acid <=> L-Valine. L-Valine + 2-Oxoglutarate <=> 3-Methyl-2-oxobutanoic acid + L-Glutamate (R01214, EC 2.6.1.42). Catalysed by branched-chain amino acid aminotransferase: J0916_09150.
(6) New starting compound: 2-Oxobutanoate => (S)-2-Aceto-2-hydroxybutanoate. Pyruvate + 2-Oxobutanoate <=> (S)-2-Aceto-2-hydroxybutanoate + CO2 (R08648, EC 2.2.1.6). Catalysed by acetolactate synthase I/II/III large subunit: J0916_01550, J0916_02865, J0916_09260; acetolactate synthase I/III small subunit: ilvN.
(7) (S)-2-Aceto-2-hydroxybutanoate <=> (R)-3-Hydroxy-3-methyl-2-oxopentanoate (R05069, EC 1.1.1.86). Catalysed by ketol-acid reductoisomerase: ilvC.
(8) (R)-3-Hydroxy-3-methyl-2-oxopentanoate => (R)-2,3-Dihydroxy-3-methylpentanoate. (R)-2,3-Dihydroxy-3-methylpentanoate + NADP+ <=> (R)-3-Hydroxy-3-methyl-2-oxopentanoate + NADPH + H+ (R05068, EC 1.1.1.86). Catalysed by ketol-acid reductoisomerase: ilvC.
(9) (R)-2,3-Dihydroxy-3-methylpentanoate => (S)-3-Methyl-2-oxopentanoic acid. (R)-2,3-Dihydroxy-3-methylpentanoate <=> (S)-3-Methyl-2-oxopentanoic acid + H2O (R05070, EC 4.2.1.9). Catalysed by dihydroxy-acid dehydratase: ilvD.
(10) (S)-3-Methyl-2-oxopentanoic acid <=> L-Isoleucine. L-Isoleucine + 2-Oxoglutarate <=> (S)-3-Methyl-2-oxopentanoic acid + L-Glutamate (R02199, EC 2.6.1.42). Catalysed by branched-chain amino acid aminotransferase: J0916_09150.

[Lysine biosynthesis, succinyl-DAP pathway, aspartate => lysine (module M00016, complete in this genome)]
(1) L-Aspartate => 4-Phospho-L-aspartate. ATP + L-Aspartate <=> ADP + 4-Phospho-L-aspartate (R00480, EC 2.7.2.4). Catalysed by aspartate kinase: J0916_13610.
(2) 4-Phospho-L-aspartate => L-Aspartate 4-semialdehyde. L-Aspartate 4-semialdehyde + Orthophosphate + NADP+ <=> 4-Phospho-L-aspartate + NADPH + H+ (R02291, EC 1.2.1.11). Catalysed by aspartate-semialdehyde dehydrogenase: asd (J0916_12435).
(3) L-Aspartate 4-semialdehyde => (2S,4S)-4-Hydroxy-2,3,4,5-tetrahydrodipicolinate. L-Aspartate 4-semialdehyde + Pyruvate <=> (2S,4S)-4-Hydroxy-2,3,4,5-tetrahydrodipicolinate + H2O (R10147, EC 4.3.3.7). Catalysed by 4-hydroxy-tetrahydrodipicolinate synthase: dapA (J0916_03765), J0916_16500.
(4) (2S,4S)-4-Hydroxy-2,3,4,5-tetrahydrodipicolinate => 2,3,4,5-Tetrahydrodipicolinate. 2,3,4,5-Tetrahydrodipicolinate + NAD+ + H2O <=> (2S,4S)-4-Hydroxy-2,3,4,5-tetrahydrodipicolinate + NADH + H+ (R04198, EC 1.17.1.8). Catalysed by 4-hydroxy-tetrahydrodipicolinate reductase: J0916_03750. Alternatively: 2,3,4,5-Tetrahydrodipicolinate + NADP+ + H2O <=> (2S,4S)-4-Hydroxy-2,3,4,5-tetrahydrodipicolinate + NADPH + H+ (R04199, EC 1.17.1.8). Catalysed by 4-hydroxy-tetrahydrodipicolinate reductase: J0916_03750.
(5) 2,3,4,5-Tetrahydrodipicolinate => N-Succinyl-2-L-amino-6-oxoheptanedioate. Succinyl-CoA + 2,3,4,5-Tetrahydrodipicolinate + H2O <=> CoA + N-Succinyl-2-L-amino-6-oxoheptanedioate (R04365, EC 2.3.1.117). Catalysed by 2,3,4,5-tetrahydropyridine-2,6-dicarboxylate N-succinyltransferase: dapD (J0916_11210).
(6) N-Succinyl-2-L-amino-6-oxoheptanedioate => N-Succinyl-LL-2,6-diaminoheptanedioate. N-Succinyl-LL-2,6-diaminoheptanedioate + 2-Oxoglutarate <=> N-Succinyl-2-L-amino-6-oxoheptanedioate + L-Glutamate (R04475, EC 2.6.1.17). Catalysed by acetylornithine/N-succinyldiaminopimelate aminotransferase: J0916_04130; N-succinyldiaminopimelate aminotransferase: J0916_08755.
(7) N-Succinyl-LL-2,6-diaminoheptanedioate => LL-2,6-Diaminoheptanedioate. N-Succinyl-LL-2,6-diaminoheptanedioate + H2O <=> Succinate + LL-2,6-Diaminoheptanedioate (R02734, EC 3.5.1.18). Catalysed by succinyl-diaminopimelate desuccinylase: J0916_11185.
(8) LL-2,6-Diaminoheptanedioate <=> meso-2,6-Diaminoheptanedioate (R02735, EC 5.1.1.7). Catalysed by diaminopimelate epimerase: J0916_03830.
(9) meso-2,6-Diaminoheptanedioate => L-Lysine. meso-2,6-Diaminoheptanedioate <=> L-Lysine + CO2 (R00451, EC 4.1.1.20). Catalysed by diaminopimelate decarboxylase: J0916_05545, lysA (J0916_09685).

[Shikimate pathway, phosphoenolpyruvate + erythrose-4P => chorismate (module M00022, complete in this genome)]
(1) Phosphoenolpyruvate + D-Erythrose 4-phosphate => 2-Dehydro-3-deoxy-D-arabino-heptonate 7-phosphate. Phosphoenolpyruvate + D-Erythrose 4-phosphate + H2O <=> 2-Dehydro-3-deoxy-D-arabino-heptonate 7-phosphate + Orthophosphate (R01826, EC 2.5.1.54). Catalysed by 3-deoxy-7-phosphoheptulonate synthase: J0916_04490, J0916_16055.
(2) 2-Dehydro-3-deoxy-D-arabino-heptonate 7-phosphate => 3-Dehydroquinate. 2-Dehydro-3-deoxy-D-arabino-heptonate 7-phosphate <=> 3-Dehydroquinate + Orthophosphate (R03083, EC 4.2.3.4). Catalysed by 3-dehydroquinate synthase: J0916_07615.
(3) 3-Dehydroquinate => 3-Dehydroshikimate. 3-Dehydroquinate <=> 3-Dehydroshikimate + H2O (R03084, EC 4.2.1.10). Catalysed by 3-dehydroquinate dehydratase II: aroQ (J0916_15895).
(4) 3-Dehydroshikimate => Shikimate. Reaction R02413.
(5) Shikimate => Shikimate 3-phosphate. ATP + Shikimate <=> ADP + Shikimate 3-phosphate (R02412, EC 2.7.1.71). Catalysed by shikimate kinase: J0916_07620.
(6) Shikimate 3-phosphate => 5-O-(1-Carboxyvinyl)-3-phosphoshikimate. Phosphoenolpyruvate + Shikimate 3-phosphate <=> Orthophosphate + 5-O-(1-Carboxyvinyl)-3-phosphoshikimate (R03460, EC 2.5.1.19). Catalysed by 3-phosphoshikimate 1-carboxyvinyltransferase: aroA (J0916_09900).
(7) 5-O-(1-Carboxyvinyl)-3-phosphoshikimate => Chorismate. 5-O-(1-Carboxyvinyl)-3-phosphoshikimate <=> Chorismate + Orthophosphate (R01714, EC 4.2.3.5). Catalysed by chorismate synthase: aroC (J0916_07625).

[Glycolysis, core module involving three-carbon compounds (module M00002, complete in this genome)]
(1) Glycerone phosphate <=> D-Glyceraldehyde 3-phosphate. D-Glyceraldehyde 3-phosphate <=> Glycerone phosphate (R01015, EC 5.3.1.1). Catalysed by triosephosphate isomerase (TIM): J0916_06950.
(2) D-Glyceraldehyde 3-phosphate <=> 3-Phospho-D-glyceroyl phosphate. D-Glyceraldehyde 3-phosphate + Orthophosphate + NAD+ <=> 3-Phospho-D-glyceroyl phosphate + NADH + H+ (R01061, EC 1.2.1.12). Catalysed by glyceraldehyde 3-phosphate dehydrogenase (phosphorylating): gap (J0916_06960), J0916_08450.
(3) 3-Phospho-D-glyceroyl phosphate <=> 3-Phospho-D-glycerate. ATP + 3-Phospho-D-glycerate <=> ADP + 3-Phospho-D-glyceroyl phosphate (R01512, EC 2.7.2.3). Catalysed by phosphoglycerate kinase: J0916_06955.
(4) 3-Phospho-D-glycerate <=> 2-Phospho-D-glycerate. 2-Phospho-D-glycerate <=> 3-Phospho-D-glycerate (R01518, EC 5.4.2.11). Catalysed by 2,3-bisphosphoglycerate-dependent phosphoglycerate mutase: J0916_16805.
(5) 2-Phospho-D-glycerate <=> Phosphoenolpyruvate. 2-Phospho-D-glycerate <=> Phosphoenolpyruvate + H2O (R00658, EC 4.2.1.11). Catalysed by enolase 1/2/3: eno (J0916_02055).
(6) Phosphoenolpyruvate => Pyruvate. ATP + Pyruvate <=> ADP + Phosphoenolpyruvate (R00200, EC 2.7.1.40). Catalysed by pyruvate kinase: pyk (J0916_05180).

[Ornithine biosynthesis, glutamate => ornithine (module M00028, complete in this genome)]
(1) L-Glutamate => N-Acetyl-L-glutamate. Acetyl-CoA + L-Glutamate <=> CoA + N-Acetyl-L-glutamate (R00259, EC 2.3.1.1). Catalysed by amino-acid N-acetyltransferase: J0916_14130; glutamate N-acetyltransferase / amino-acid N-acetyltransferase: argJ (J0916_04120).
(2) N-Acetyl-L-glutamate => N-Acetyl-L-glutamate 5-phosphate. ATP + N-Acetyl-L-glutamate <=> ADP + N-Acetyl-L-glutamate 5-phosphate (R02649, EC 2.7.2.8). Catalysed by acetylglutamate kinase: argB (J0916_04125).
(3) N-Acetyl-L-glutamate 5-phosphate => N-Acetyl-L-glutamate 5-semialdehyde. N-Acetyl-L-glutamate 5-semialdehyde + Orthophosphate + NADP+ <=> N-Acetyl-L-glutamate 5-phosphate + NADPH + H+ (R03443, EC 1.2.1.38). Catalysed by N-acetyl-gamma-glutamyl-phosphate reductase: J0916_04115.
(4) N-Acetyl-L-glutamate 5-semialdehyde => N-Acetylornithine. N-Acetylornithine + 2-Oxoglutarate <=> N-Acetyl-L-glutamate 5-semialdehyde + L-Glutamate (R02283, EC 2.6.1.11). Catalysed by acetylornithine/N-succinyldiaminopimelate aminotransferase: J0916_04130.
(5) N-Acetylornithine => L-Ornithine. N-Acetylornithine + L-Glutamate <=> L-Ornithine + N-Acetyl-L-glutamate (R02282, EC 2.3.1.35). Catalysed by glutamate N-acetyltransferase / amino-acid N-acetyltransferase: argJ.

[Pentose phosphate pathway, non-oxidative phase, fructose-6P => ribose-5P (module M00007, complete in this genome)]
(1) D-Fructose 6-phosphate + D-Glyceraldehyde 3-phosphate <=> D-Erythrose 4-phosphate + D-Xylulose 5-phosphate (R01067, EC 2.2.1.1). Catalysed by transketolase: J0916_06070, J0916_06915.
(2) D-Erythrose 4-phosphate + D-Fructose 6-phosphate <=> Sedoheptulose 7-phosphate + D-Glyceraldehyde 3-phosphate. Sedoheptulose 7-phosphate + D-Glyceraldehyde 3-phosphate <=> D-Erythrose 4-phosphate + D-Fructose 6-phosphate (R08575, EC 2.2.1.2). Catalysed by transaldolase: tal (J0916_06920).
(3) Sedoheptulose 7-phosphate + D-Glyceraldehyde 3-phosphate <=> D-Ribose 5-phosphate + D-Xylulose 5-phosphate (R01641, EC 2.2.1.1). Catalysed by transketolase: J0916_06070, J0916_06915.
(4) D-Xylulose 5-phosphate <=> D-Ribulose 5-phosphate. D-Ribulose 5-phosphate <=> D-Xylulose 5-phosphate (R01529, EC 5.1.3.1). Catalysed by ribulose-phosphate 3-epimerase: rpe (J0916_05075).
(5) D-Ribulose 5-phosphate <=> D-Ribose 5-phosphate. D-Ribose 5-phosphate <=> D-Ribulose 5-phosphate (R01056, EC 5.3.1.6). Catalysed by ribose 5-phosphate isomerase B: J0916_08190.

[Serine biosynthesis, glycerate-3P => serine (module M00020, complete in this genome)]
(1) 3-Phospho-D-glycerate <=> 3-Phosphonooxypyruvate. 3-Phospho-D-glycerate + NAD+ <=> 3-Phosphonooxypyruvate + NADH + H+ (R01513, EC 1.1.1.95). Catalysed by D-3-phosphoglycerate dehydrogenase / 2-oxoglutarate reductase: J0916_09245.
(2) 3-Phosphonooxypyruvate <=> O-Phospho-L-serine. O-Phospho-L-serine + 2-Oxoglutarate <=> 3-Phosphonooxypyruvate + L-Glutamate (R04173, EC 2.6.1.52). Catalysed by phosphoserine aminotransferase: J0916_01290.
(3) O-Phospho-L-serine => L-Serine. O-Phospho-L-serine + H2O <=> L-Serine + Orthophosphate (R00582, EC 3.1.3.3). Catalysed by phosphoserine phosphatase: serB (J0916_06795).

[Citrate cycle, first carbon oxidation, oxaloacetate => 2-oxoglutarate (module M00010, complete in this genome)]
(1) Oxaloacetate + Acetyl-CoA => Citrate. Citrate + CoA <=> Acetyl-CoA + H2O + Oxaloacetate (R00351, EC 2.3.3.1, 2.3.3.5). Catalysed by citrate synthase: J0916_11230; 2-methylcitrate synthase: J0916_04295.
(2) Citrate => Isocitrate. Citrate <=> cis-Aconitate + H2O (R01325, EC 4.2.1.3). Catalysed by aconitate hydratase A / 2-methylisocitrate dehydratase: J0916_04900, J0916_06530. Then: Isocitrate <=> cis-Aconitate + H2O (R01900, EC 4.2.1.3). Catalysed by aconitate hydratase A / 2-methylisocitrate dehydratase: J0916_04900, J0916_06530. Alternatively: Citrate <=> Isocitrate (R01324, EC 4.2.1.3). Catalysed by aconitate hydratase A / 2-methylisocitrate dehydratase: J0916_04900, J0916_06530.
(3) Isocitrate => 2-Oxoglutarate. Isocitrate + NADP+ <=> Oxalosuccinate + NADPH + H+ (R01899, EC 1.1.1.42). Catalysed by isocitrate dehydrogenase: J0916_01845. Then: Oxalosuccinate <=> 2-Oxoglutarate + CO2 (R00268, EC 1.1.1.42). Catalysed by isocitrate dehydrogenase: J0916_01845. Alternatively: Isocitrate + NADP+ <=> 2-Oxoglutarate + CO2 + NADPH + H+ (R00267, EC 1.1.1.42). Catalysed by isocitrate dehydrogenase: J0916_01845.

[Proline biosynthesis, glutamate => proline (module M00015, complete in this genome)]
(1) L-Glutamate => L-Glutamyl 5-phosphate. ATP + L-Glutamate <=> ADP + L-Glutamyl 5-phosphate (R00239, EC 2.7.2.11). Catalysed by glutamate 5-kinase: J0916_07950.
(2) L-Glutamyl 5-phosphate => L-Glutamate 5-semialdehyde. L-Glutamate 5-semialdehyde + Orthophosphate + NADP+ <=> L-Glutamyl 5-phosphate + NADPH + H+ (R03313, EC 1.2.1.41). Catalysed by glutamate-5-semialdehyde dehydrogenase: J0916_07945.
(3) L-Glutamate 5-semialdehyde => (S)-1-Pyrroline-5-carboxylate. L-Glutamate 5-semialdehyde <=> (S)-1-Pyrroline-5-carboxylate + H2O (R03314). Non-enzymatic.
(4) (S)-1-Pyrroline-5-carboxylate => L-Proline. L-Proline + NADP+ <=> (S)-1-Pyrroline-5-carboxylate + NADPH + H+ (R01251, EC 1.5.1.2). Catalysed by pyrroline-5-carboxylate reductase: proC (J0916_16000).

[Arginine biosynthesis, ornithine => arginine (module M00844, complete in this genome)]
(1) Carbamoyl phosphate + L-Ornithine => L-Citrulline. Carbamoyl phosphate + L-Ornithine <=> Orthophosphate + L-Citrulline (R01398, EC 2.1.3.3). Catalysed by ornithine carbamoyltransferase: argF (J0916_04135).
(2) L-Citrulline + L-Aspartate => N-(L-Arginino)succinate. ATP + L-Citrulline + L-Aspartate <=> AMP + Diphosphate + N-(L-Arginino)succinate (R01954, EC 6.3.4.5). Catalysed by argininosuccinate synthase: J0916_04145.
(3) N-(L-Arginino)succinate => L-Arginine + Fumarate. N-(L-Arginino)succinate <=> Fumarate + L-Arginine (R01086, EC 4.3.2.1). Catalysed by argininosuccinate lyase: argH (J0916_04150).

[Cysteine biosynthesis, serine => cysteine (module M00021, complete in this genome)]
(1) L-Serine => O-Acetyl-L-serine. L-Serine + Acetyl-CoA <=> O-Acetyl-L-serine + CoA (R00586, EC 2.3.1.30). Catalysed by serine O-acetyltransferase: cysE (J0916_08485).
(2) O-Acetyl-L-serine + Hydrogen sulfide => L-Cysteine. O-Acetyl-L-serine + Hydrogen sulfide <=> L-Cysteine + Acetate (R00897, EC 2.5.1.47). Catalysed by cysteine synthase: cysK (J0916_08480), J0916_09775.

[Histidine biosynthesis, PRPP => histidine (module M00026, partly present)]
(1) 5-Phospho-alpha-D-ribose 1-diphosphate => 1-(5-Phospho-D-ribosyl)-ATP. 1-(5-Phospho-D-ribosyl)-ATP + Diphosphate <=> ATP + 5-Phospho-alpha-D-ribose 1-diphosphate (R01071, EC 2.4.2.17). Catalysed by ATP phosphoribosyltransferase: J0916_05115.
(2) 1-(5-Phospho-D-ribosyl)-ATP => Phosphoribosyl-AMP. 1-(5-Phospho-D-ribosyl)-ATP + H2O <=> Phosphoribosyl-AMP + Diphosphate (R04035, EC 3.6.1.31). Catalysed by phosphoribosyl-ATP pyrophosphohydrolase: J0916_05110.
(3) Phosphoribosyl-AMP => 5-(5-Phospho-D-ribosylaminoformimino)-1-(5-phosphoribosyl)-imidazole-4-carboxamide. Phosphoribosyl-AMP + H2O <=> 5-(5-Phospho-D-ribosylaminoformimino)-1-(5-phosphoribosyl)-imidazole-4-carboxamide (R04037, EC 3.5.4.19). Catalysed by phosphoribosyl-AMP cyclohydrolase: hisI (J0916_05130).
(4) 5-(5-Phospho-D-ribosylaminoformimino)-1-(5-phosphoribosyl)-imidazole-4-carboxamide <=> N-(5'-Phospho-D-1'-ribulosylformimino)-5-amino-1-(5''-phospho-D-ribosyl)-4-imidazolecarboxamide (R04640, EC 5.3.1.16). Catalysed by phosphoribosyl isomerase A: priA (J0916_03885).
(5) N-(5'-Phospho-D-1'-ribulosylformimino)-5-amino-1-(5''-phospho-D-ribosyl)-4-imidazolecarboxamide => D-erythro-1-(Imidazol-4-yl)glycerol 3-phosphate. N-(5'-Phospho-D-1'-ribulosylformimino)-5-amino-1-(5''-phospho-D-ribosyl)-4-imidazolecarboxamide + L-Glutamine <=> D-erythro-1-(Imidazol-4-yl)glycerol 3-phosphate + 1-(5'-Phosphoribosyl)-5-amino-4-imidazolecarboxamide + L-Glutamate (R04558, EC 4.3.2.10). Catalysed by imidazole glycerol-phosphate synthase subunit HisF: hisF (J0916_05120).
(6) D-erythro-1-(Imidazol-4-yl)glycerol 3-phosphate => 3-(Imidazol-4-yl)-2-oxopropyl phosphate. D-erythro-1-(Imidazol-4-yl)glycerol 3-phosphate <=> 3-(Imidazol-4-yl)-2-oxopropyl phosphate + H2O (R03457, EC 4.2.1.19). Catalysed by imidazoleglycerol-phosphate dehydratase: hisB (J0916_03870).
(7) 3-(Imidazol-4-yl)-2-oxopropyl phosphate => L-Histidinol phosphate. L-Histidinol phosphate + 2-Oxoglutarate <=> 3-(Imidazol-4-yl)-2-oxopropyl phosphate + L-Glutamate (R03243, EC 2.6.1.9). Catalysed by histidinol-phosphate aminotransferase: J0916_03305, J0916_03865, J0916_15235.
(8) L-Histidinol phosphate => L-Histidinol. L-Histidinol phosphate + H2O <=> L-Histidinol + Orthophosphate (R03013, EC 3.1.3.15). Catalysed by histidinol-phosphatase: hisN (J0916_09910).
(9) L-Histidinol => L-Histidinal. L-Histidinol + NAD+ <=> L-Histidinal + NADH + H+ (R03012, EC 1.1.1.23). Catalysed by histidinol dehydrogenase: hisD (J0916_04630).
(10) L-Histidinal => L-Histidine. L-Histidinal + H2O + NAD+ <=> L-Histidine + NADH + H+ (R01163, EC 1.1.1.23). Catalysed by histidinol dehydrogenase: hisD.

[Tryptophan biosynthesis, chorismate => tryptophan (module M00023, partly present)]
(1) Chorismate => Anthranilate. Chorismate + Ammonia <=> Anthranilate + Pyruvate + H2O (R00985, EC 4.1.3.27). Catalysed by anthranilate synthase component I: J0916_05135. Alternatively: Chorismate + L-Glutamine <=> Anthranilate + Pyruvate + L-Glutamate (R00986, EC 4.1.3.27). Catalysed by anthranilate synthase component I: J0916_05135.
(2) Anthranilate => N-(5-Phospho-D-ribosyl)anthranilate. N-(5-Phospho-D-ribosyl)anthranilate + Diphosphate <=> Anthranilate + 5-Phospho-alpha-D-ribose 1-diphosphate (R01073, EC 2.4.2.18). Catalysed by anthranilate phosphoribosyltransferase: trpD (J0916_07260).
(3) N-(5-Phospho-D-ribosyl)anthranilate <=> 1-(2-Carboxyphenylamino)-1-deoxy-D-ribulose 5-phosphate (R03509, EC 5.3.1.24). Catalysed by phosphoribosyl isomerase A: priA.
(4) 1-(2-Carboxyphenylamino)-1-deoxy-D-ribulose 5-phosphate => Indoleglycerol phosphate. 1-(2-Carboxyphenylamino)-1-deoxy-D-ribulose 5-phosphate <=> Indoleglycerol phosphate + CO2 + H2O (R03508, EC 4.1.1.48). Catalysed by indole-3-glycerol phosphate synthase: trpC (J0916_05150).
(5) Indoleglycerol phosphate => L-Tryptophan. L-Serine + Indoleglycerol phosphate <=> L-Tryptophan + D-Glyceraldehyde 3-phosphate + H2O (R02722, EC 4.2.1.20). Catalysed by tryptophan synthase alpha chain: J0916_05160; tryptophan synthase beta chain: trpB (J0916_05155).

[Methionine biosynthesis, aspartate => homoserine => methionine (module M00017, partly present)]
(1) L-Aspartate => 4-Phospho-L-aspartate. Reaction R00480 (J0916_13610), as in step 1 of module M00016.
(2) 4-Phospho-L-aspartate => L-Aspartate 4-semialdehyde. Reaction R02291 (asd), as in step 2 of module M00016.
(3) L-Aspartate 4-semialdehyde => L-Homoserine. Reaction R01773 or R01775.
(4) L-Homoserine => O-Succinyl-L-homoserine. Succinyl-CoA + L-Homoserine <=> CoA + O-Succinyl-L-homoserine (R01777, EC 2.3.1.46). Catalysed by homoserine O-acetyltransferase/O-succinyltransferase: J0916_03210.
(5) O-Succinyl-L-homoserine => L-Cystathionine. O-Succinyl-L-homoserine + L-Cysteine <=> L-Cystathionine + Succinate (R03260, EC 2.5.1.48). Catalysed by cystathionine gamma-synthase: J0916_12580, J0916_16785.
(6) From the product of step 3: L-Homoserine => O-Phospho-L-homoserine. ATP + L-Homoserine <=> ADP + O-Phospho-L-homoserine (R01771, EC 2.7.1.39). Catalysed by homoserine kinase: J0916_09670.
(7) O-Phospho-L-homoserine => L-Cystathionine. Reaction R13363.
(8) L-Cystathionine => L-Homocysteine. Reaction R01286.
(9) L-Homocysteine => L-Methionine. 5-Methyltetrahydropteroyltri-L-glutamate + L-Homocysteine <=> Tetrahydropteroyltri-L-glutamate + L-Methionine (R04405, EC 2.1.1.14). Catalysed by 5-methyltetrahydropteroyltriglutamate--homocysteine methyltransferase: metE (J0916_07880).

[Phenylalanine biosynthesis, chorismate => phenylpyruvate => phenylalanine (module M00024, partly present)]
(1) Chorismate <=> Prephenate (R01715, EC 5.4.99.5). Catalysed by chorismate mutase: J0916_10265.
(2) Prephenate => Phenylpyruvate. Prephenate <=> Phenylpyruvate + H2O + CO2 (R01373, EC 4.2.1.51). Catalysed by prephenate dehydratase: pheA (J0916_14270).
(3) Phenylpyruvate => L-Phenylalanine. L-Phenylalanine + 2-Oxoglutarate <=> Phenylpyruvate + L-Glutamate (R00694, EC 2.6.1.1, 2.6.1.9). Catalysed by aspartate aminotransferase: J0916_12340; histidinol-phosphate aminotransferase: J0916_03305, J0916_03865, J0916_15235.

[Tyrosine biosynthesis, chorismate => HPP => tyrosine (module M00025, partly present)]
(1) Chorismate => Prephenate. Reaction R01715 (J0916_10265), as in step 1 of module M00024.
(2) Prephenate => 3-(4-Hydroxyphenyl)pyruvate. Prephenate + NAD+ <=> 3-(4-Hydroxyphenyl)pyruvate + CO2 + NADH + H+ (R01728, EC 1.3.1.12). Catalysed by prephenate dehydrogenase: J0916_04350.
(3) 3-(4-Hydroxyphenyl)pyruvate => L-Tyrosine. L-Tyrosine + 2-Oxoglutarate <=> 3-(4-Hydroxyphenyl)pyruvate + L-Glutamate (R00734, EC 2.6.1.1, 2.6.1.9). Catalysed by aspartate aminotransferase: J0916_12340; histidinol-phosphate aminotransferase: J0916_03305, J0916_03865, J0916_15235.

[Isoleucine biosynthesis, pyruvate => 2-oxobutanoate (module M00535, partly present)]
(1) Pyruvate => (R)-2-Methylmalate. Reaction R07399.
(2) (R)-2-Methylmalate => 2-Methylmaleate. (R)-2-Methylmalate <=> 2-Methylmaleate + H2O (R03896, EC 4.2.1.35). Catalysed by 3-isopropylmalate/(R)-2-methylmalate dehydratase large subunit: leuC (J0916_09075); 3-isopropylmalate/(R)-2-methylmalate dehydratase small subunit: leuD (J0916_09070).
(3) 2-Methylmaleate => D-erythro-3-Methylmalate. 2-Methylmaleate + H2O <=> D-erythro-3-Methylmalate (R03898, EC 4.2.1.35). Catalysed by 3-isopropylmalate/(R)-2-methylmalate dehydratase large subunit: leuC; 3-isopropylmalate/(R)-2-methylmalate dehydratase small subunit: leuD.
(4) D-erythro-3-Methylmalate => 2-Oxobutanoate. 2-Oxobutanoate + CO2 + NADH + H+ <=> D-erythro-3-Methylmalate + NAD+ (R00994, EC 1.1.1.85). Catalysed by 3-isopropylmalate dehydrogenase: J0916_08310, J0916_09155.

[Cysteine biosynthesis, methionine => cysteine (module M00609, partly present)]
(1) L-Methionine => S-Adenosyl-L-methionine. Orthophosphate + Diphosphate + S-Adenosyl-L-methionine <=> ATP + L-Methionine + H2O (R00177, EC 2.5.1.6). Catalysed by S-adenosylmethionine synthetase: J0916_07540.
(2) S-Adenosyl-L-methionine => S-Adenosyl-L-homocysteine. Reaction R10404.
(3) S-Adenosyl-L-homocysteine => S-Ribosyl-L-homocysteine. S-Adenosyl-L-homocysteine + H2O <=> S-Ribosyl-L-homocysteine + Adenine (R00194, EC 3.2.2.9). Catalysed by adenosylhomocysteine nucleosidase: mtnN (J0916_06190).
(4) S-Ribosyl-L-homocysteine => L-Homocysteine. S-Ribosyl-L-homocysteine <=> (S)-4,5-Dihydroxypentane-2,3-dione + L-Homocysteine (R01291, EC 4.4.1.21). Catalysed by S-ribosylhomocysteine lyase: J0916_06195.
(5) L-Homocysteine => L-Cystathionine. Reaction R10305.
(6) L-Cystathionine => L-Cysteine. Reaction R01001.

[Formaldehyde assimilation, ribulose monophosphate pathway (module M00345, partly present)]
(1) D-Ribulose 5-phosphate + Formaldehyde <=> D-arabino-Hex-3-ulose 6-phosphate. Reaction R05338.
(2) D-arabino-Hex-3-ulose 6-phosphate <=> D-Fructose 6-phosphate. Reaction R05339.
(3) D-Fructose 6-phosphate <=> D-Fructose 1,6-bisphosphate. ATP + D-Fructose 6-phosphate <=> ADP + D-Fructose 1,6-bisphosphate (R00756, EC 2.7.1.11). Catalysed by 6-phosphofructokinase 2: J0916_05945; ATP-dependent phosphofructokinase / diphosphate-dependent phosphofructokinase: J0916_12365.
(4) D-Fructose 1,6-bisphosphate <=> D-Glyceraldehyde 3-phosphate. D-Fructose 1,6-bisphosphate <=> Glycerone phosphate + D-Glyceraldehyde 3-phosphate (R01068, EC 4.1.2.13). Catalysed by fructose-bisphosphate aldolase, class II: fbaA (J0916_13750).

[Further reactions]
  L-2-Amino-6-oxoheptanedioate => meso-2,6-Diaminoheptanedioate. meso-2,6-Diaminoheptanedioate + NADP+ + H2O <=> L-2-Amino-6-oxoheptanedioate + Ammonia + NADPH + H+ (R02755, EC 1.4.1.16). Catalysed by diaminopimelate dehydrogenase: J0916_11505.
  L-Threonine => 2-Oxobutanoate. L-Threonine <=> 2-Oxobutanoate + Ammonia (R00996, EC 4.3.1.19). Catalysed by threonine dehydratase: J0916_02135, J0916_04705, J0916_06380.
  O-Phospho-L-homoserine => L-Threonine. O-Phospho-L-homoserine + H2O <=> L-Threonine + Orthophosphate (R01466, EC 4.2.3.1). Catalysed by threonine synthase: J0916_09675.
  L-Arogenate => L-Phenylalanine. L-Arogenate <=> L-Phenylalanine + H2O + CO2 (R00691, EC 4.2.1.51). Catalysed by prephenate dehydratase: pheA.
  L-Serine + L-Homocysteine => L-Cystathionine. L-Serine + L-Homocysteine <=> L-Cystathionine + H2O (R01290, EC 4.2.1.22). Catalysed by cystathionine beta-synthase: J0916_12585.
  D-Ribose 5-phosphate => 5-Phospho-alpha-D-ribose 1-diphosphate. ATP + D-Ribose 5-phosphate <=> AMP + 5-Phospho-alpha-D-ribose 1-diphosphate (R01049, EC 2.7.6.1). Catalysed by ribose-phosphate pyrophosphokinase: J0916_02420.
  Pyruvate => Oxaloacetate. ATP + Pyruvate + HCO3- <=> ADP + Orthophosphate + Oxaloacetate (R00344, EC 6.4.1.1). Catalysed by pyruvate carboxylase: J0916_04465.
  3-Methyl-2-oxobutanoic acid => alpha-Isopropylmalate. alpha-Isopropylmalate + CoA <=> Acetyl-CoA + 3-Methyl-2-oxobutanoic acid + H2O (R01213, EC 2.3.3.13). Catalysed by 2-isopropylmalate synthase: leuA (J0916_07355).
  alpha-Isopropylmalate => (2R,3S)-3-Isopropylmalate. (2R,3S)-3-Isopropylmalate <=> alpha-Isopropylmalate (R10170, EC 4.2.1.33). Catalysed by 3-isopropylmalate/(R)-2-methylmalate dehydratase large subunit: leuC; 3-isopropylmalate/(R)-2-methylmalate dehydratase small subunit: leuD.
  (2R,3S)-3-Isopropylmalate => 4-Methyl-2-oxopentanoate. (2R,3S)-3-Isopropylmalate + NAD+ <=> 4-Methyl-2-oxopentanoate + CO2 + NADH + H+ (R10052, EC 1.1.1.85). Catalysed by 3-isopropylmalate dehydrogenase: J0916_08310, J0916_09155.
  L-Aspartate <=> Oxaloacetate. L-Aspartate + 2-Oxoglutarate <=> Oxaloacetate + L-Glutamate (R00355, EC 2.6.1.1). Catalysed by aspartate aminotransferase: J0916_12340.
  L-Aspartate => L-Asparagine. ATP + L-Aspartate + L-Glutamine + H2O <=> AMP + Diphosphate + L-Asparagine + L-Glutamate (R00578, EC 6.3.5.4). Catalysed by asparagine synthase (glutamine-hydrolysing): asnB (J0916_07745).
  L-Glutamate => L-Glutamine. ATP + L-Glutamate + Ammonia <=> ADP + Orthophosphate + L-Glutamine (R00253, EC 6.3.1.2). Catalysed by glutamine synthetase: J0916_04660, glnA (J0916_04695).
  L-Glutamine => L-Glutamate. 2 L-Glutamate + NADP+ <=> L-Glutamine + 2-Oxoglutarate + NADPH + H+ (R00114, EC 1.4.1.13). Catalysed by glutamate synthase (NADPH) large chain: gltB (J0916_05170); glutamate synthase (NADPH) small chain: J0916_05175.
  L-Threonine <=> Glycine. L-Threonine <=> Glycine + Acetaldehyde (R00751, EC 4.1.2.48). Catalysed by threonine aldolase: J0916_04955.
  Glycine <=> L-Serine. 5,10-Methylenetetrahydrofolate + Glycine + H2O <=> Tetrahydrofolate + L-Serine (R00945, EC 2.1.2.1). Catalysed by glycine hydroxymethyltransferase: J0916_01920.
  L-Serine => Pyruvate. L-Serine <=> Pyruvate + Ammonia (R00220, EC 4.3.1.17, 4.3.1.19). Catalysed by L-serine dehydratase: J0916_09950; threonine dehydratase: J0916_02135, J0916_04705, J0916_06380.
  2-Oxoglutarate <=> L-Glutamate. L-Alanine + 2-Oxoglutarate <=> Pyruvate + L-Glutamate (R00258, EC 2.6.1.2). Catalysed by alanine-synthesizing transaminase: J0916_07100, J0916_11365.
  (S)-1-Pyrroline-5-carboxylate => L-Proline. L-Proline + NAD+ <=> (S)-1-Pyrroline-5-carboxylate + NADH + H+ (R01248, EC 1.5.1.2). Catalysed by pyrroline-5-carboxylate reductase: proC.
  O-Phospho-L-serine => L-Cysteine. O-Phospho-L-serine + Hydrogen sulfide <=> L-Cysteine + Orthophosphate (R07274, EC 2.5.1.47). Catalysed by cysteine synthase: cysK, J0916_09775.
  L-Histidinol => L-Histidine. L-Histidinol + 2 NAD+ + H2O <=> L-Histidine + 2 NADH + 2 H+ (R01158, EC 1.1.1.23). Catalysed by histidinol dehydrogenase: hisD.
  L-Leucine <=> 4-Methyl-2-oxopentanoate. L-Leucine + 2-Oxoglutarate <=> 4-Methyl-2-oxopentanoate + L-Glutamate (R01090, EC 2.6.1.42). Catalysed by branched-chain amino acid aminotransferase: J0916_09150.

[Modules complete in this genome]
  Lysine biosynthesis, DAP dehydrogenase pathway, aspartate => lysine (M00526)
  Valine/isoleucine biosynthesis, pyruvate => valine / 2-oxobutanoate => isoleucine (M00019)
  Serine biosynthesis, glycerate-3P => serine (M00020)
  Cysteine biosynthesis, serine => cysteine (M00021)
  Shikimate pathway, phosphoenolpyruvate + erythrose-4P => chorismate (M00022)
  Ornithine biosynthesis, glutamate => ornithine (M00028)
  Citrate cycle, first carbon oxidation, oxaloacetate => 2-oxoglutarate (M00010)
  Glycolysis, core module involving three-carbon compounds (M00002)
  PRPP biosynthesis, ribose-5P => PRPP (M00005)
  Pentose phosphate pathway, non-oxidative phase, fructose-6P => ribose-5P (M00007)
  Proline biosynthesis, glutamate => proline (M00015)
  Lysine biosynthesis, succinyl-DAP pathway, aspartate => lysine (M00016)
  Isoleucine biosynthesis, threonine => 2-oxobutanoate => isoleucine (M00570)
  Leucine biosynthesis, 2-oxoisovalerate => 2-oxoisocaproate (M00432)
  Arginine biosynthesis, ornithine => arginine (M00844)
